Pathway: Biosynthesis of secondary metabolites - Aliarcobacter thereius (part 2 of 2)
KEGG pathway athr01110
Organism: Aliarcobacter thereius (Prokaryotes > Bacteria > Campylobacterota > Aliarcobacter)
The steps and any description are KEGG's general ones. This genome's genes are matched to them by orthology.

Further reactions:
  Indoleglycerol phosphate <=> Indole. Indoleglycerol phosphate <=> Indole + D-Glyceraldehyde 3-phosphate (R02340, EC 4.2.1.20). Catalysed by tryptophan synthase alpha chain: trpA; tryptophan synthase beta chain: trpB2, trpB1.
  L-Methionine <=> S-Adenosyl-L-methionine. Orthophosphate + Diphosphate + S-Adenosyl-L-methionine <=> ATP + L-Methionine + H2O (R00177, EC 2.5.1.6). Catalysed by S-adenosylmethionine synthetase: metK (ATH_0430).
  Chorismate <=> Prephenate (R01715, EC 5.4.99.5). Catalysed by chorismate mutase / prephenate dehydratase: pheA (ATH_1801).
  Prephenate <=> Phenylpyruvate. Prephenate <=> Phenylpyruvate + H2O + CO2 (R01373, EC 4.2.1.51). Catalysed by chorismate mutase / prephenate dehydratase: pheA.
  Phenylpyruvate <=> L-Phenylalanine. L-Phenylalanine + 2-Oxoglutarate <=> Phenylpyruvate + L-Glutamate (R00694, EC 2.6.1.1, 2.6.1.9). Catalysed by aspartate aminotransferase: aspB (ATH_0806); histidinol-phosphate aminotransferase: hisC.
  L-Arogenate <=> L-Phenylalanine. L-Arogenate <=> L-Phenylalanine + H2O + CO2 (R00691, EC 4.2.1.51). Catalysed by chorismate mutase / prephenate dehydratase: pheA.
  trans,trans-Farnesyl diphosphate <=> di-trans,poly-cis-Undecaprenyl diphosphate. trans,trans-Farnesyl diphosphate + 8 Isopentenyl diphosphate <=> di-trans,poly-cis-Undecaprenyl diphosphate + 8 Diphosphate (R06447, EC 2.5.1.31). Catalysed by undecaprenyl diphosphate synthase: ispU (ATH_1847).
  trans,trans-Farnesyl diphosphate <=> all-trans-Octaprenyl diphosphate. trans,trans-Farnesyl diphosphate + 5 Isopentenyl diphosphate <=> all-trans-Octaprenyl diphosphate + 5 Diphosphate (R09248, EC 2.5.1.90). Catalysed by octaprenyl-diphosphate synthase: ispB (ATH_1635).
  Acyl-carrier protein + Malonyl-CoA <=> Malonyl-[acyl-carrier protein]. Malonyl-CoA + Acyl-carrier protein <=> CoA + Malonyl-[acyl-carrier protein] (R01626, EC 2.3.1.39). Catalysed by [acyl-carrier-protein] S-malonyltransferase: fabD (ATH_1496).
  Acetyl-CoA <=> Malonyl-CoA. ATP + Acetyl-CoA + HCO3- <=> ADP + Orthophosphate + Malonyl-CoA (R00742, EC 6.4.1.2). Catalysed by acetyl-CoA carboxylase, biotin carboxylase subunit: accC (ATH_0037); acetyl-CoA carboxylase carboxyl transferase subunit alpha: accA (ATH_0280); acetyl-CoA carboxylase carboxyl transferase subunit beta: accD (ATH_0431); acetyl-CoA carboxylase biotin carboxyl carrier protein: accB (ATH_0036).
  Acetate <=> Acetyl-CoA. ATP + Acetate + CoA <=> AMP + Diphosphate + Acetyl-CoA (R00235, EC 6.2.1.1). Catalysed by acetyl-CoA synthetase: ATH_0464.
  Acetaldehyde <=> Acetate. Acetaldehyde + NADP+ + H2O <=> Acetate + NADPH + H+ (R00711, EC 1.2.1.-). Catalysed by aldehyde dehydrogenase: aldB (ATH_1644).
  Malonyl-CoA <=> Dodecanoyl-[acyl-carrier protein]. Malonyl-CoA + Acetyl-CoA <=> Dodecanoyl-[acyl-carrier protein] (R11671). Catalysed by 3-oxoacyl-[acyl-carrier protein] reductase: fabG (ATH_0283); enoyl-[acyl-carrier protein] reductase I: fabI (ATH_1799); [acyl-carrier-protein] S-malonyltransferase: fabD.
  L-Aspartate <=> Oxaloacetate. L-Aspartate + 2-Oxoglutarate <=> Oxaloacetate + L-Glutamate (R00355, EC 2.6.1.1). Catalysed by aspartate aminotransferase: aspB.
  Oxaloacetate <=> Phosphoenolpyruvate. ATP + Oxaloacetate <=> ADP + Phosphoenolpyruvate + CO2 (R00341, EC 4.1.1.49). Catalysed by phosphoenolpyruvate carboxykinase (ATP): pckA (ATH_0927).
  Pyruvate <=> Phosphoenolpyruvate. ATP + Pyruvate <=> ADP + Phosphoenolpyruvate (R00200, EC 2.7.1.40). Catalysed by pyruvate kinase: pykF (ATH_1739).
  Pyruvate <=> Acetyl-CoA. Pyruvate + CoA + NAD+ <=> Acetyl-CoA + CO2 + NADH + H+ (R00209, EC 1.2.1.104). Catalysed by pyruvate dehydrogenase E1 component: aceE (ATH_0697); dihydrolipoyl dehydrogenase: lpdA; pyruvate dehydrogenase E2 component (dihydrolipoyllysine-residue acetyltransferase): aceF (ATH_0696).
  Pyruvate <=> Acetyl-CoA. 2 Reduced ferredoxin + Acetyl-CoA + CO2 + 2 H+ <=> 2 Oxidized ferredoxin + Pyruvate + CoA (R01196, EC 1.2.7.11). Catalysed by 2-oxoglutarate/2-oxoacid ferredoxin oxidoreductase subunit alpha: oorA (ATH_1078); 2-oxoglutarate/2-oxoacid ferredoxin oxidoreductase subunit beta: oorB (ATH_1079).
  4-Coumarate <=> 4-Hydroxystyrene. 4-Coumarate <=> 4-Hydroxystyrene + CO2 (R02952, EC 4.1.1.102). Catalysed by flavin prenyltransferase: ubiX.
  L-Tyrosine <=> 3-(4-Hydroxyphenyl)pyruvate. L-Tyrosine + 2-Oxoglutarate <=> 3-(4-Hydroxyphenyl)pyruvate + L-Glutamate (R00734, EC 2.6.1.1, 2.6.1.9). Catalysed by aspartate aminotransferase: aspB; histidinol-phosphate aminotransferase: hisC.
  Dimethylallyl diphosphate <=> tRNA containing 6-isopentenyladenosine. Dimethylallyl diphosphate + tRNA adenine <=> Diphosphate + tRNA containing 6-isopentenyladenosine (R01122, EC 2.5.1.75). Catalysed by tRNA dimethylallyltransferase: miaA (ATH_0074).
  Dimethylallyl diphosphate <=> 1-Hydroxy-2-methyl-2-butenyl 4-diphosphate. Dimethylallyl diphosphate + 2 Oxidized ferredoxin + H2O <=> 1-Hydroxy-2-methyl-2-butenyl 4-diphosphate + 2 Reduced ferredoxin + 2 H+ (R08210, EC 1.17.7.4). Catalysed by 4-hydroxy-3-methylbut-2-en-1-yl diphosphate reductase: ispH.
  Chorismate <=> 3-[(1-Carboxyvinyl)oxy]benzoate. Chorismate <=> 3-[(1-Carboxyvinyl)oxy]benzoate + H2O (R10666, EC 4.2.1.151). Catalysed by chorismate dehydratase: mqnA2 (ATH_0492).
  3-[(1-Carboxyvinyl)oxy]benzoate <=> 6-Amino-6-deoxyfutalosine. S-Adenosyl-L-methionine + 3-[(1-Carboxyvinyl)oxy]benzoate + H2O <=> 6-Amino-6-deoxyfutalosine + L-Methionine + HCO3- (R10667, EC 2.5.1.120). Catalysed by aminodeoxyfutalosine synthase: ATH_1745.
  6-Amino-6-deoxyfutalosine <=> Dehypoxanthine futalosine. 6-Amino-6-deoxyfutalosine + H2O <=> Dehypoxanthine futalosine + Adenine (R10668, EC 3.2.2.30). Catalysed by adenosylhomocysteine/aminodeoxyfutalosine nucleosidase: pfs (ATH_1495).
  Dehypoxanthine futalosine <=> Cyclic dehypoxanthine futalosine. Dehypoxanthine futalosine + S-Adenosyl-L-methionine <=> Cyclic dehypoxanthine futalosine + 5'-Deoxyadenosine + L-Methionine (R08588, EC 1.21.98.1). Catalysed by cyclic dehypoxanthinyl futalosine synthase: mqnC (ATH_0941).
  Cyclic dehypoxanthine futalosine <=> 1,4-Dihydroxy-6-naphthoate. Cyclic dehypoxanthine futalosine <=> 1,4-Dihydroxy-6-naphthoate + Glycerone (R08589, EC 4.1.99.29). Catalysed by 5,8-dihydroxy-2-naphthoate synthase: mqnD (ATH_1874).
  6-Amino-6-deoxyfutalosine <=> Futalosine. 6-Amino-6-deoxyfutalosine + H2O <=> Futalosine + Ammonia (R10695, EC 3.5.4.40). Catalysed by aminodeoxyfutalosine deaminase: ATH_0384.
  2-Oxoglutarate <=> Succinyl-CoA. 2 Reduced ferredoxin + Succinyl-CoA + CO2 + 2 H+ <=> 2 Oxidized ferredoxin + 2-Oxoglutarate + CoA (R01197, EC 1.2.7.11, 1.2.7.3). Catalysed by 2-oxoglutarate/2-oxoacid ferredoxin oxidoreductase subunit alpha: oorA; 2-oxoglutarate/2-oxoacid ferredoxin oxidoreductase subunit beta: oorB; 2-oxoglutarate ferredoxin oxidoreductase subunit delta: oorD (ATH_1077); 2-oxoglutarate ferredoxin oxidoreductase subunit gamma: oorC (ATH_1080).
  2-Oxoglutarate <=> Succinyl-CoA. 2-Oxoglutarate + CoA + NAD+ <=> Succinyl-CoA + CO2 + NADH + H+ (R08549, EC 1.2.1.105). Catalysed by dihydrolipoyl dehydrogenase: lpdA.
  L-Glutamate <=> L-Glutamyl 5-phosphate. ATP + L-Glutamate <=> ADP + L-Glutamyl 5-phosphate (R00239, EC 2.7.2.11). Catalysed by glutamate 5-kinase: proB (ATH_1516).
  L-Glutamate <=> N-Acetyl-L-glutamate. Acetyl-CoA + L-Glutamate <=> CoA + N-Acetyl-L-glutamate (R00259, EC 2.3.1.1). Catalysed by amino-acid N-acetyltransferase: ATH_0602; glutamate N-acetyltransferase / amino-acid N-acetyltransferase: argJ (ATH_1411).
  N-Acetyl-L-glutamate <=> N-Acetyl-L-glutamate 5-phosphate. ATP + N-Acetyl-L-glutamate <=> ADP + N-Acetyl-L-glutamate 5-phosphate (R02649, EC 2.7.2.8). Catalysed by acetylglutamate kinase: argB (ATH_0291).
  L-Glutamate + L-Aspartate 4-semialdehyde <=> 2-Oxoglutarate + L-2,4-Diaminobutanoate (R06977, EC 2.6.1.76). Catalysed by diaminobutyrate-2-oxoglutarate transaminase: ectB (ATH_0123).
  Uroporphyrinogen I <=> Coproporphyrinogen I. Uroporphyrinogen I <=> Coproporphyrinogen I + 4 CO2 (R04972, EC 4.1.1.37). Catalysed by uroporphyrinogen decarboxylase: hemE.
  3-Phospho-D-glycerate <=> 3-Phospho-D-glyceroyl phosphate. ATP + 3-Phospho-D-glycerate <=> ADP + 3-Phospho-D-glyceroyl phosphate (R01512, EC 2.7.2.3). Catalysed by phosphoglycerate kinase: pgk (ATH_1797).
  3-Phospho-D-glycerate <=> 3-Phosphonooxypyruvate. 3-Phospho-D-glycerate + NAD+ <=> 3-Phosphonooxypyruvate + NADH + H+ (R01513, EC 1.1.1.95). Catalysed by D-3-phosphoglycerate dehydrogenase / 2-oxoglutarate reductase: serA (ATH_0272).
  L-Serine <=> Pyruvate. L-Serine <=> Pyruvate + Ammonia (R00220, EC 4.3.1.19). Catalysed by threonine dehydratase: ilvA (ATH_0294).
  L-Serine <=> O-Phospho-L-serine. O-Phospho-L-serine + H2O <=> L-Serine + Orthophosphate (R00582, EC 3.1.3.3). Catalysed by phosphoserine phosphatase: serB (ATH_0230).
  L-Cystathionine <=> L-Homocysteine. L-Cystathionine + H2O <=> L-Homocysteine + Ammonia + Pyruvate (R01286, EC 4.4.1.13). Catalysed by cysteine-S-conjugate beta-lyase: metC (ATH_0771); cysteine-S-conjugate beta-lyase: ATH_0637.
  L-Homocysteine <=> L-Methionine. 5-Methyltetrahydrofolate + L-Homocysteine <=> Tetrahydrofolate + L-Methionine (R00946, EC 2.1.1.13). Catalysed by 5-methyltetrahydrofolate--homocysteine methyltransferase: metH (ATH_0132).
  2-(2'-Methylthio)ethylmalic acid <=> 3-(2'-Methylthio)ethylmalic acid (R08620, EC 4.2.1.170). Catalysed by 3-isopropylmalate/(R)-2-methylmalate dehydratase large subunit: leuC.
  2-Oxo-5-methylthiopentanoic acid <=> Homomethionine. 2-Oxo-5-methylthiopentanoic acid + L-Amino acid <=> Homomethionine + 2-Oxo acid (R08622, EC 2.6.1.-). Catalysed by branched-chain amino acid aminotransferase: ilvE.
  L-Homocysteine <=> L-Methionine. 5-Methyltetrahydropteroyltri-L-glutamate + L-Homocysteine <=> Tetrahydropteroyltri-L-glutamate + L-Methionine (R04405, EC 2.1.1.14). Catalysed by 5-methyltetrahydropteroyltriglutamate--homocysteine methyltransferase: metE (ATH_0295).
  2-Phospho-D-glycerate <=> Phosphoenolpyruvate. 2-Phospho-D-glycerate <=> Phosphoenolpyruvate + H2O (R00658, EC 4.2.1.11). Catalysed by enolase 1/2/3: eno (ATH_1880).
  2-Phospho-D-glycerate <=> 3-Phospho-D-glycerate (R01518, EC 5.4.2.12). Catalysed by 2,3-bisphosphoglycerate-independent phosphoglycerate mutase: pgm (ATH_1558).
  Ammonia <=> L-Glutamine. L-Glutamine + H2O <=> L-Glutamate + Ammonia (R00256, EC 3.5.1.2, 6.3.5.5). Catalysed by carbamoyl-phosphate synthase large subunit: carB; carbamoyl-phosphate synthase small subunit: carA; phosphoribosylformylglycinamidine synthase subunit PurQ / glutaminase: purQ (ATH_1787).
  L-Proline <=> (S)-1-Pyrroline-5-carboxylate. L-Proline + NAD+ <=> (S)-1-Pyrroline-5-carboxylate + NADH + H+ (R01248, EC 1.5.1.2). Catalysed by pyrroline-5-carboxylate reductase: proC (ATH_0507).
  L-Proline <=> (S)-1-Pyrroline-5-carboxylate. L-Proline + NADP+ <=> (S)-1-Pyrroline-5-carboxylate + NADPH + H+ (R01251, EC 1.5.1.2). Catalysed by pyrroline-5-carboxylate reductase: proC.
  CDP-diacylglycerol <=> Phosphatidylserine. CDP-diacylglycerol + L-Serine <=> CMP + Phosphatidylserine (R01800, EC 2.7.8.8). Catalysed by CDP-diacylglycerol---serine O-phosphatidyltransferase: pssA (ATH_0876).
  Phosphatidylserine <=> Phosphatidylethanolamine. Phosphatidylserine <=> Phosphatidylethanolamine + CO2 (R02055, EC 4.1.1.65). Catalysed by phosphatidylserine decarboxylase: psd (ATH_1817).
  Phosphatidate <=> CDP-diacylglycerol. CTP + Phosphatidate <=> Diphosphate + CDP-diacylglycerol (R01799, EC 2.7.7.41). Catalysed by phosphatidate cytidylyltransferase: cdsA (ATH_0175).
  Phosphatidate <=> 1-Acyl-sn-glycerol 3-phosphate. Phosphatidate + CoA <=> 1-Acyl-sn-glycerol 3-phosphate + Acyl-CoA (R02241, EC 2.3.1.51). Catalysed by 1-acyl-sn-glycerol-3-phosphate acyltransferase: plsC (ATH_1789).
  1,2-Diacyl-sn-glycerol <=> Phosphatidate. ATP + 1,2-Diacyl-sn-glycerol <=> ADP + Phosphatidate (R02240, EC 2.7.1.107). Catalysed by diacylglycerol kinase (ATP): ATH_1429.
  Phosphatidylcholine <=> (9Z,12Z,15Z)-Octadecatrienoic acid. Phosphatidylcholine + H2O <=> 1-Acyl-sn-glycero-3-phosphocholine + (9Z,12Z,15Z)-Octadecatrienoic acid (R07859, EC 3.1.1.4). Catalysed by phospholipase A1/A2: pldA (ATH_0903).
  Phosphatidylcholine <=> (9Z,12Z,15Z)-Octadecatrienoic acid. Phosphatidylcholine + H2O <=> 2-Acyl-sn-glycero-3-phosphocholine + (9Z,12Z,15Z)-Octadecatrienoic acid (R07860, EC 3.1.1.32). Catalysed by phospholipase A1/A2: pldA.
  ADP <=> ATP. ATP + NDP <=> ADP + Nucleoside triphosphate (R00331, EC 2.7.4.6). Catalysed by nucleoside-diphosphate kinase: ndk (ATH_1694).
  L-Glutamate 5-semialdehyde <=> L-Glutamyl 5-phosphate. L-Glutamate 5-semialdehyde + Orthophosphate + NADP+ <=> L-Glutamyl 5-phosphate + NADPH + H+ (R03313, EC 1.2.1.41). Catalysed by glutamate-5-semialdehyde dehydrogenase: proA (ATH_1324).
  N-Acetyl-L-glutamate 5-semialdehyde <=> N-Acetyl-L-glutamate 5-phosphate. N-Acetyl-L-glutamate 5-semialdehyde + Orthophosphate + NADP+ <=> N-Acetyl-L-glutamate 5-phosphate + NADPH + H+ (R03443, EC 1.2.1.38). Catalysed by N-acetyl-gamma-glutamyl-phosphate reductase: argCII (ATH_0578).
  S-Adenosylmethioninamine + Putrescine <=> Spermidine. S-Adenosylmethioninamine + Putrescine <=> 5'-Methylthioadenosine + Spermidine (R01920, EC 2.5.1.16). Catalysed by spermidine synthase: speE (ATH_0146).
  sn-Glycerol 3-phosphate <=> Glycerone phosphate. sn-Glycerol 3-phosphate + NAD+ <=> Glycerone phosphate + NADH + H+ (R00842, EC 1.1.1.94). Catalysed by glycerol-3-phosphate dehydrogenase (NAD(P)+): gpsA (ATH_0032).
  sn-Glycerol 3-phosphate <=> Glycerone phosphate. sn-Glycerol 3-phosphate + NADP+ <=> Glycerone phosphate + NADPH + H+ (R00844, EC 1.1.1.94). Catalysed by glycerol-3-phosphate dehydrogenase (NAD(P)+): gpsA.
  sn-Glycerol 3-phosphate <=> 1-Acyl-sn-glycerol 3-phosphate. Acyl phosphate + sn-Glycerol 3-phosphate <=> 1-Acyl-sn-glycerol 3-phosphate + Orthophosphate (R12241, EC 2.3.1.275). Catalysed by acyl phosphate:glycerol-3-phosphate acyltransferase: plsY (ATH_0258).
  D-Ribulose 5-phosphate <=> D-Xylulose 5-phosphate (R01529, EC 5.1.3.1). Catalysed by ribulose-phosphate 3-epimerase: rpe (ATH_0904).
  2-Polyprenyl-6-methoxy-1,4-benzoquinone <=> 2-Polyprenyl-3-methyl-6-methoxy-1,4-benzoquinone. 2-Polyprenyl-6-methoxy-1,4-benzoquinone + S-Adenosyl-L-methionine <=> 2-Polyprenyl-3-methyl-6-methoxy-1,4-benzoquinone + S-Adenosyl-L-homocysteine (R08774). Catalysed by demethylmenaquinone methyltransferase / 2-methoxy-6-polyprenyl-1,4-benzoquinol methylase: ubiE.
  D-Fructose 1,6-bisphosphate <=> Glycerone phosphate + D-Glyceraldehyde 3-phosphate (R01068, EC 4.1.2.13). Catalysed by fructose-bisphosphate aldolase, class II: fbaA (ATH_1645).
  D-Glyceraldehyde 3-phosphate <=> Glycerone phosphate (R01015, EC 5.3.1.1). Catalysed by triosephosphate isomerase (TIM): tpiA (ATH_1798).
  D-Glyceraldehyde 3-phosphate <=> 3-Phospho-D-glyceroyl phosphate. D-Glyceraldehyde 3-phosphate + Orthophosphate + NAD+ <=> 3-Phospho-D-glyceroyl phosphate + NADH + H+ (R01061, EC 1.2.1.12). Catalysed by glyceraldehyde 3-phosphate dehydrogenase (phosphorylating): ATH_0106, gapA (ATH_1796).
  D-Glyceraldehyde 3-phosphate + D-Fructose 6-phosphate <=> D-Erythrose 4-phosphate + D-Xylulose 5-phosphate. D-Fructose 6-phosphate + D-Glyceraldehyde 3-phosphate <=> D-Erythrose 4-phosphate + D-Xylulose 5-phosphate (R01067, EC 2.2.1.1). Catalysed by transketolase: tkt (ATH_0195).
  D-Glyceraldehyde 3-phosphate + Sedoheptulose 7-phosphate <=> D-Xylulose 5-phosphate + D-Ribose 5-phosphate. Sedoheptulose 7-phosphate + D-Glyceraldehyde 3-phosphate <=> D-Ribose 5-phosphate + D-Xylulose 5-phosphate (R01641, EC 2.2.1.1). Catalysed by transketolase: tkt.
  D-Ribose 5-phosphate <=> 5-Phospho-alpha-D-ribose 1-diphosphate. ATP + D-Ribose 5-phosphate <=> AMP + 5-Phospho-alpha-D-ribose 1-diphosphate (R01049, EC 2.7.6.1). Catalysed by ribose-phosphate pyrophosphokinase: prs (ATH_0458).
  D-Ribose 5-phosphate <=> D-Ribulose 5-phosphate (R01056, EC 5.3.1.6). Catalysed by ribose 5-phosphate isomerase B: rpiB (ATH_0736).
  D-Glyceraldehyde 3-phosphate + Sedoheptulose 7-phosphate <=> D-Erythrose 4-phosphate + D-Fructose 6-phosphate. Sedoheptulose 7-phosphate + D-Glyceraldehyde 3-phosphate <=> D-Erythrose 4-phosphate + D-Fructose 6-phosphate (R08575, EC 2.2.1.2). Catalysed by transaldolase: tal (ATH_0231).
  D-Fructose 6-phosphate <=> D-Fructose 1,6-bisphosphate. D-Fructose 1,6-bisphosphate + H2O <=> D-Fructose 6-phosphate + Orthophosphate (R00762, EC 3.1.3.11). Catalysed by fructose-1,6-bisphosphatase I: fbp (ATH_0934).
  L-2-Aminoadipate <=> 2-Oxoadipate. L-2-Aminoadipate + 2-Oxoglutarate <=> 2-Oxoadipate + L-Glutamate (R01939, EC 2.6.1.39). Catalysed by 2-aminoadipate transaminase: ATH_0301.
  2-Oxoadipate <=> Glutaryl-CoA. 2-Oxoadipate + CoA + NAD+ <=> Glutaryl-CoA + CO2 + NADH + H+ (R01933, EC 1.2.1.-). Catalysed by dihydrolipoyl dehydrogenase: lpdA.
  Indole <=> L-Tryptophan. L-Serine + Indole <=> L-Tryptophan + H2O (R00674, EC 4.2.1.20). Catalysed by tryptophan synthase alpha chain: trpA; tryptophan synthase beta chain: trpB2, trpB1.
  meso-2,6-Diaminoheptanedioate <=> L-2-Amino-6-oxoheptanedioate. meso-2,6-Diaminoheptanedioate + NADP+ + H2O <=> L-2-Amino-6-oxoheptanedioate + Ammonia + NADPH + H+ (R02755, EC 1.4.1.16). Catalysed by diaminopimelate dehydrogenase: ddh (ATH_1023).
  L-Arginine <=> Agmatine. L-Arginine <=> Agmatine + CO2 (R00566, EC 4.1.1.19). Catalysed by arginine decarboxylase: speA (ATH_0583).
  Agmatine <=> Putrescine. Agmatine + H2O <=> Putrescine + Urea (R01157, EC 3.5.3.11). Catalysed by agmatinase: speB (ATH_1483).
  Agmatine <=> N1-[(S)-3-amino-3-carboxypropyl]agmatine. N1-[(S)-3-amino-3-carboxypropyl]agmatine + NADP+ + H2O <=> Agmatine + L-Aspartate 4-semialdehyde + NADPH + H+ (R13291, EC 1.5.1.55). Catalysed by carboxyaminopropylagmatine dehydrogenase: ATH_1389.
  N1-[(S)-3-amino-3-carboxypropyl]agmatine <=> N1-(3-Aminopropyl)agmatine. N1-[(S)-3-amino-3-carboxypropyl]agmatine <=> N1-(3-Aminopropyl)agmatine + CO2 (R13284, EC 4.1.1.127). Catalysed by carboxyaminopropylagmatine decarboxylase: nspC (ATH_1388).
  Prephenate <=> 3-(4-Hydroxyphenyl)pyruvate. Prephenate + NAD+ <=> 3-(4-Hydroxyphenyl)pyruvate + CO2 + NADH + H+ (R01728, EC 1.3.1.12). Catalysed by prephenate dehydrogenase: tyrA (ATH_0943).
  Isocitrate <=> Oxalosuccinate. Isocitrate + NADP+ <=> Oxalosuccinate + NADPH + H+ (R01899, EC 1.1.1.42). Catalysed by isocitrate dehydrogenase: icd (ATH_1088).
  Oxalosuccinate <=> 2-Oxoglutarate. Oxalosuccinate <=> 2-Oxoglutarate + CO2 (R00268, EC 1.1.1.42). Catalysed by isocitrate dehydrogenase: icd.
  (S)-Malate <=> Oxaloacetate. (S)-Malate + Quinone <=> Oxaloacetate + Hydroquinone (R00361, EC 1.1.5.4). Catalysed by malate dehydrogenase (quinone): mqo (ATH_0409).
  (S)-Malate <=> Fumarate. (S)-Malate <=> Fumarate + H2O (R01082, EC 4.2.1.2). Catalysed by fumarate hydratase, class I: fumA (ATH_0461).
  D-Glucose 1-phosphate <=> alpha-D-Glucose 6-phosphate (R00959, EC 5.4.2.2). Catalysed by phosphomannomutase / phosphoglucomutase: ATH_1104.
  alpha-D-Glucose 6-phosphate <=> beta-D-Glucose 6-phosphate (R02739, EC 5.3.1.9). Catalysed by glucose-6-phosphate isomerase: pgi (ATH_1106).
  alpha-D-Glucose 6-phosphate <=> beta-D-Fructose 6-phosphate (R02740, EC 5.3.1.9). Catalysed by glucose-6-phosphate isomerase: pgi.
  alpha-D-Glucose 6-phosphate <=> D-Fructose 6-phosphate (R13199, EC 5.3.1.9). Catalysed by glucose-6-phosphate isomerase: pgi.
  D-Glucose 1-phosphate <=> D-Glucose 6-phosphate (R08639, EC 5.4.2.2). Catalysed by phosphomannomutase / phosphoglucomutase: ATH_1104.
  D-Glucose 6-phosphate <=> D-Fructose 6-phosphate (R00771, EC 5.3.1.9). Catalysed by glucose-6-phosphate isomerase: pgi.
  1D-myo-Inositol 3-phosphate <=> myo-Inositol. 1D-myo-Inositol 3-phosphate + H2O <=> myo-Inositol + Orthophosphate (R01187, EC 3.1.3.25). Catalysed by myo-inositol-1(or 4)-monophosphatase: suhB (ATH_0428), ATH_1434.
  L-Homoserine <=> O-Succinyl-L-homoserine. Succinyl-CoA + L-Homoserine <=> CoA + O-Succinyl-L-homoserine (R01777, EC 2.3.1.46). Catalysed by homoserine O-acetyltransferase/O-succinyltransferase: metX (ATH_1265).
  O-Succinyl-L-homoserine <=> Succinate + L-Cystathionine. O-Succinyl-L-homoserine + L-Cysteine <=> L-Cystathionine + Succinate (R03260, EC 2.5.1.48). Catalysed by cystathionine gamma-synthase: ATH_0770.
  Succinate <=> Fumarate. Quinone + Succinate <=> Hydroquinone + Fumarate (R02164, EC 1.3.5.1). Catalysed by succinate dehydrogenase flavoprotein subunit: frdA (ATH_1703); succinate dehydrogenase iron-sulfur subunit: frdB (ATH_1702); succinate dehydrogenase subunit C: frdC (ATH_1704).
  L-Threonine <=> 2-Oxobutanoate. L-Threonine <=> 2-Oxobutanoate + Ammonia (R00996, EC 4.3.1.19). Catalysed by threonine dehydratase: ilvA.
  Fe-coproporphyrin III <=> Coproporphyrin III. Fe-coproporphyrin III + 2 H+ <=> Coproporphyrin III + Fe2+ (R11329, EC 4.99.1.9). Catalysed by protoporphyrin/coproporphyrin ferrochelatase: hemH.
  Aminofructose 6-phosphate <=> Iminoerythrose 4-phosphate. Aminofructose 6-phosphate + D-Ribose 5-phosphate <=> Iminoerythrose 4-phosphate + Sedoheptulose 7-phosphate (R06590, EC 2.2.1.1). Catalysed by transketolase: tkt.
  AMP <=> ADP. ATP + AMP <=> 2 ADP (R00127, EC 2.7.4.3). Catalysed by adenylate kinase: adkII (ATH_0631), adk (ATH_0632).
  IMP <=> 1-(5'-Phosphoribosyl)-5-formamido-4-imidazolecarboxamide. IMP + H2O <=> 1-(5'-Phosphoribosyl)-5-formamido-4-imidazolecarboxamide (R01127, EC 3.5.4.10). Catalysed by phosphoribosylaminoimidazolecarboxamide formyltransferase / IMP cyclohydrolase: purH (ATH_1534).
  IMP <=> Xanthosine 5'-phosphate. IMP + NAD+ + H2O <=> Xanthosine 5'-phosphate + NADH + H+ (R01130, EC 1.1.1.205). Catalysed by IMP dehydrogenase: guaB (ATH_0680).
  Xanthosine 5'-phosphate <=> Xanthine. Xanthosine 5'-phosphate + Diphosphate <=> Xanthine + 5-Phospho-alpha-D-ribose 1-diphosphate (R02142, EC 2.4.2.22). Catalysed by xanthine phosphoribosyltransferase: ATH_1016.
  Xanthosine 5'-phosphate <=> Xanthosine. Xanthosine 5'-phosphate + H2O <=> Xanthosine + Orthophosphate (R02719, EC 3.1.3.5). Catalysed by 5'/3'-nucleotidase: umpG (ATH_0091).
  Xanthosine <=> Xanthine. Xanthosine + Orthophosphate <=> Xanthine + alpha-D-Ribose 1-phosphate (R02297, EC 2.4.2.1). Catalysed by purine/pyrimidine-nucleoside phosphorylase: ATH_0557, ATH_0664.
  L-Asparagine <=> L-Aspartate. L-Asparagine + H2O <=> L-Aspartate + Ammonia (R00485, EC 3.5.1.1). Catalysed by L-asparaginase: ATH_1493.
  Sulfate <=> Adenylyl sulfate. ATP + Sulfate <=> Diphosphate + Adenylyl sulfate (R00529, EC 2.7.7.4). Catalysed by sulfate adenylyltransferase subunit 1: cysN (ATH_1941); sulfate adenylyltransferase subunit 2: cysD (ATH_1940).
  L-Asparagine <=> L-Aspartate. ATP + L-Aspartate + L-Glutamine + H2O <=> AMP + Diphosphate + L-Asparagine + L-Glutamate (R00578, EC 6.3.5.4). Catalysed by asparagine synthase (glutamine-hydrolysing): asnB (ATH_0041).
  5-Phosphoribosylamine <=> 5-Phospho-alpha-D-ribose 1-diphosphate. 5-Phosphoribosylamine + Diphosphate + L-Glutamate <=> L-Glutamine + 5-Phospho-alpha-D-ribose 1-diphosphate + H2O (R01072, EC 2.4.2.14). Catalysed by amidophosphoribosyltransferase: purF (ATH_1763).
  L-Leucine <=> 4-Methyl-2-oxopentanoate. L-Leucine + 2-Oxoglutarate <=> 4-Methyl-2-oxopentanoate + L-Glutamate (R01090, EC 2.6.1.42). Catalysed by branched-chain amino acid aminotransferase: ilvE.
  Apo-[acyl-carrier protein] <=> Acyl-carrier protein. CoA + Apo-[acyl-carrier protein] <=> Adenosine 3',5'-bisphosphate + Acyl-carrier protein (R01625, EC 2.7.8.7). Catalysed by holo-[acyl-carrier protein] synthase: acpS (ATH_0225).
  N-Acetylornithine <=> N-Acetyl-L-glutamate 5-semialdehyde. N-Acetylornithine + 2-Oxoglutarate <=> N-Acetyl-L-glutamate 5-semialdehyde + L-Glutamate (R02283, EC 2.6.1.11). Catalysed by acetylornithine/N-succinyldiaminopimelate aminotransferase: argD2 (ATH_0702), argD (ATH_1675).
  5-Phosphoribosylamine <=> 5'-Phosphoribosylglycinamide. ATP + 5-Phosphoribosylamine + Glycine <=> ADP + Orthophosphate + 5'-Phosphoribosylglycinamide (R04144, EC 6.3.4.13). Catalysed by phosphoribosylamine---glycine ligase: purD (ATH_0965).
  5'-Phosphoribosylglycinamide <=> 5'-Phosphoribosyl-N-formylglycinamide. 10-Formyltetrahydrofolate + 5'-Phosphoribosylglycinamide <=> Tetrahydrofolate + 5'-Phosphoribosyl-N-formylglycinamide (R04325, EC 2.1.2.2). Catalysed by phosphoribosylglycinamide formyltransferase 1: purN (ATH_1966).
  5'-Phosphoribosyl-N-formylglycinamide <=> 2-(Formamido)-N1-(5'-phosphoribosyl)acetamidine. ATP + 5'-Phosphoribosyl-N-formylglycinamide + L-Glutamine + H2O <=> ADP + Orthophosphate + 2-(Formamido)-N1-(5'-phosphoribosyl)acetamidine + L-Glutamate (R04463, EC 6.3.5.3). Catalysed by phosphoribosylformylglycinamidine synthase subunit PurS: purS (ATH_1786); phosphoribosylformylglycinamidine synthase subunit PurQ / glutaminase: purQ; phosphoribosylformylglycinamidine synthase subunit PurL: purL (ATH_1535).
  2-(Formamido)-N1-(5'-phosphoribosyl)acetamidine <=> Aminoimidazole ribotide. ATP + 2-(Formamido)-N1-(5'-phosphoribosyl)acetamidine <=> ADP + Orthophosphate + Aminoimidazole ribotide (R04208, EC 6.3.3.1). Catalysed by phosphoribosylformylglycinamidine cyclo-ligase: purM (ATH_0101).
  5-Carboxyamino-1-(5-phospho-D-ribosyl)imidazole <=> 1-(5-Phospho-D-ribosyl)-5-amino-4-imidazolecarboxylate (R07405, EC 5.4.99.18). Catalysed by 5-(carboxyamino)imidazole ribonucleotide mutase: purE2 (ATH_0334).
  1-(5-Phospho-D-ribosyl)-5-amino-4-imidazolecarboxylate <=> 1-(5'-Phosphoribosyl)-5-amino-4-(N-succinocarboxamide)-imidazole. ATP + 1-(5-Phospho-D-ribosyl)-5-amino-4-imidazolecarboxylate + L-Aspartate <=> ADP + Orthophosphate + 1-(5'-Phosphoribosyl)-5-amino-4-(N-succinocarboxamide)-imidazole (R04591, EC 6.3.2.6). Catalysed by phosphoribosylaminoimidazole-succinocarboxamide synthase: purC (ATH_1785).
  1-(5'-Phosphoribosyl)-5-amino-4-(N-succinocarboxamide)-imidazole <=> 1-(5'-Phosphoribosyl)-5-amino-4-imidazolecarboxamide. 1-(5'-Phosphoribosyl)-5-amino-4-(N-succinocarboxamide)-imidazole <=> Fumarate + 1-(5'-Phosphoribosyl)-5-amino-4-imidazolecarboxamide (R04559, EC 4.3.2.2). Catalysed by adenylosuccinate lyase: purB (ATH_0026).
  1-(5'-Phosphoribosyl)-5-amino-4-imidazolecarboxamide <=> 1-(5'-Phosphoribosyl)-5-formamido-4-imidazolecarboxamide. 10-Formyltetrahydrofolate + 1-(5'-Phosphoribosyl)-5-amino-4-imidazolecarboxamide <=> Tetrahydrofolate + 1-(5'-Phosphoribosyl)-5-formamido-4-imidazolecarboxamide (R04560, EC 2.1.2.3). Catalysed by phosphoribosylaminoimidazolecarboxamide formyltransferase / IMP cyclohydrolase: purH.
  2-Octaprenyl-6-methoxy-1,4-benzoquinone <=> 2-Octaprenyl-3-methyl-6-methoxy-1,4-benzoquinone. 2-Octaprenyl-6-methoxy-1,4-benzoquinone + S-Adenosyl-L-methionine <=> 2-Octaprenyl-3-methyl-6-methoxy-1,4-benzoquinone + S-Adenosyl-L-homocysteine (R04990). Catalysed by demethylmenaquinone methyltransferase / 2-methoxy-6-polyprenyl-1,4-benzoquinol methylase: ubiE.
  UDP-glucose <=> D-Glucose 1-phosphate. UTP + D-Glucose 1-phosphate <=> Diphosphate + UDP-glucose (R00289, EC 2.7.7.9). Catalysed by UTP--glucose-1-phosphate uridylyltransferase: galU (ATH_1105).
  Enzyme N6-(dihydrolipoyl)lysine + NAD+ <=> Enzyme N6-(lipoyl)lysine + NADH + H+ (R07618, EC 1.8.1.4). Catalysed by dihydrolipoyl dehydrogenase: lpdA.

Other genes on the map:
  plsX (ATH_1697): acyl phosphate synthase [K03621; EC 2.3.1.274]

Modules complete in this genome:
  Valine/isoleucine biosynthesis, pyruvate => valine / 2-oxobutanoate => isoleucine (M00019)
  Cysteine biosynthesis, serine => cysteine (M00021)
  Shikimate pathway, phosphoenolpyruvate + erythrose-4P => chorismate (M00022)
  Tryptophan biosynthesis, chorismate => tryptophan (M00023)
  Histidine biosynthesis, PRPP => histidine (M00026)
  Threonine biosynthesis, aspartate => homoserine => threonine (M00018)
  Heme biosynthesis, plants and bacteria, glutamate => heme (M00121)
  Leucine biosynthesis, 2-oxoisovalerate => 2-oxoisocaproate (M00432)
